Glycolysis / Gluconeogenesis in Kluyvera intermedia
Subsystem of 61648.5 (emmamglass/ProbioticsAndWomensHealth), a genome-scale metabolic model of Kluyvera intermedia. It holds 37 reactions and 116 genes.
The model file names no subsystems; reactions are grouped by the subsystem or pathway that their identifiers have in BiGG, VMH, KEGG or MetaCyc, so a group may be only a fragment of its pathway.
The model names genes by KEGG entries, such as kin:AB182_21130. These are probably homologs, not this organism's own genes.

1. Enzyme N6-(Dihydrolipoyl)Lysine:Nad+ Oxidoreductase; Dihydrolipoyl Dehydrogenase, EC 1.8.1.4
   Dihydrolipoamide-E + NAD <=> Enzyme N6-(lipoyl)lysine + NADH + H+  (cytosol)
   Genes: kin:AB182_21130 or pgm:PGRAT_22890 or ltr:EVS81_12855 or hgi:ABY42_14755

2. ALCOHOL-DEHYDROG-RXN, EC 1.1.1.1, 1.1.1.71
   Ethanol + NAD <=> Acetaldehyde + NADH + H+  (cytosol)
   Genes: bpe:BP0777 or reh:H16_B1699 or hya:HY04AAS1_1631 or trb:HB776_05105 or abal:ABLAC_14750 or reh:H16_B0517 or bos:BSY19_2977 or kin:AB182_12720 or kin:AB182_13300 or kin:AB182_14090 or gym:GYMC10_3212 or kin:AB182_24755 or scl:sce0475 or ock:EXM22_12425 or bmyc:DJ92_1658 or spav:Spa2297_33335

3. Aldehyde Dehydrogenase, Putative (Aldh), EC 1.2.1.3, 1.2.1.5
   H2O + NAD + Acetaldehyde <=> NADH + Acetate + 2 H+  (cytosol)
   Genes: kin:AB182_11770 or sld:T261_0279

4. Acetyl-Coa Synthetase, EC 6.2.1.1
   ATP + CoA + Acetate => PPi + AMP + Acetyl-CoA + H+  (cytosol)
   Genes: kin:AB182_23275 or hyb:Q5W_03760 or msv:Mesil_1587

5. pyruvate synthase, EC 1.2.7.-, 1.2.7.1
   CoA + Pyruvate + 2 Oxidizedferredoxin <=> CO2 + Acetyl-CoA + H+ + 2 Reducedferredoxin  (cytosol)
   Genes: kin:AB182_11905 or kin:AB182_12850

6. Acetate--Coa Ligase (Adp-Forming), EC 6.2.1.13
   ATP + CoA + Acetate <=> ADP + Phosphate + Acetyl-CoA  (cytosol)
   Genes: tag:Tagg_0726

7. DIHYDLIPACETRANS-RXN, EC 2.3.1.12
   Acetyl-CoA + Dihydrolipoamide <=> CoA + S-Acetyldihydrolipoamide  (cytosol)
   Genes: kin:AB182_21135

8. 2-(alpha-Hydroxyethyl)thiamine diphosphate:lipoamide, EC 1.2.4.1
   Lipoamide + 2-Hydroxyethyl-ThPP <=> TPP + S-Acetyldihydrolipoamide  (cytosol)
   Genes: mety:MRY16398_47040

9. pyruvate dehydrogenase E1 component alpha subunit, EC 1.2.4.1, 2.2.1.6, 4.1.1.1
   Pyruvate + TPP + H+ => CO2 + 2-Hydroxyethyl-ThPP  (cytosol)
   Genes: kin:AB182_24345 or kin:AB182_21315 or kin:AB182_25435 or rub:GBA63_11955 or kin:AB182_21320 or mety:MRY16398_47040 or kin:AB182_25430 or kin:AB182_13960 or mety:MRY16398_54740

10. Aldehyde Dehydrogenase, Putative / Antiquitin, Putative, EC 1.2.1.3, 1.2.1.4, 1.2.1.5
   H2O + NADP + Acetaldehyde <=> NADPH + Acetate + 2 H+  (cytosol)
   Genes: kin:AB182_14895

11. Protein-N(pai)-phosphohistidine:sugar N(pai)-phosphotransferase, EC 2.7.1.69
   Ursin + Protein N-pros-phosphohistidine <=> Arbutin-6P + Protein histidine  (cytosol)
   Genes: kin:AB182_04835 or mety:MRY16398_14700 or cfd:CFNIH1_00580

12. Arbutin 6-phosphate glucohydrolase, EC 3.2.1.86
   Arbutin-6P + H2O <=> Quinol + beta-D-Glucose 6-phosphate  (cytosol)
   Genes: sof:NCTC11214_02786 or kin:AB182_07575 or kin:AB182_06745 or kin:AB182_04245 or kin:AB182_04830 or kin:AB182_03810 or kin:AB182_17235 or kin:AB182_17240 or kin:AB182_25485 or kin:AB182_10175 or kin:AB182_17110

13. Glucokinase, EC 2.7.1.1, 2.7.1.2
   beta-D-Glucose + ATP <=> beta-D-Glucose 6-phosphate + ADP + H+  (cytosol)
   Genes: myl:C3E77_01360 or ara:Arad_9619 or toc:Toce_1809 or plw:D5F53_09795 or dug:HH213_05175 or jag:GJA_2998 or bmur:ABE28_002845 or mtim:DIR46_18455 or aza:AZKH_2682 or kin:AB182_06445 or caba:SBC2_11180 or rdp:RD2015_3675 or hhl:Halha_2127

14. Salicin 6-phosphate glucohydrolase, EC 3.2.1.86
   Salicin-6P + H2O <=> Saligenin + beta-D-Glucose 6-phosphate  (cytosol)
   Genes: sof:NCTC11214_02786 or kin:AB182_07575 or kin:AB182_06745 or kin:AB182_04245 or kin:AB182_04830 or kin:AB182_03810 or kin:AB182_17235 or kin:AB182_17240 or kin:AB182_25485 or kin:AB182_10175 or kin:AB182_17110

15. Glucose-6-Phosphate Isomerase, EC 5.1.3.15, 5.3.1.9
   D-glucose-6-phosphate <=> beta-D-Glucose 6-phosphate  (cytosol)
   Genes: srh:BAY15_0072 or kin:AB182_23520 or splb:SFPGR_17730 or kin:AB182_09915

16. Glucose-6-Phosphate Isomerase, EC 5.3.1.9
   beta-D-Glucose 6-phosphate <=> D-fructose-6-phosphate  (cytosol)
   Genes: kin:AB182_23520

17. Protein-N(pai)-phosphohistidine:sugar N(pai)-phosphotransferase, EC 2.7.1.69
   Protein N-pros-phosphohistidine + ALPHA-D-GLUCOSE <=> Protein histidine + 6-O-phosphonato-alpha-D-glucopyranose  (cytosol)
   Genes: kin:AB182_05920 or kin:AB182_09600 or mety:MRY16398_14700 or kin:AB182_11070 or kin:AB182_19345

18. Protein-N(pai)-phosphohistidine:sugar N(pai)-phosphotransferase, EC 2.7.1.69
   Salicin + Protein N-pros-phosphohistidine <=> Salicin-6P + Protein histidine  (cytosol)
   Genes: kin:AB182_04835 or mety:MRY16398_14700 or cfd:CFNIH1_00580

19. ATP:alpha-D-glucose 6-phosphotransferase, EC 2.7.1.1, 2.7.1.2
   ATP + ALPHA-D-GLUCOSE <=> ADP + 6-O-phosphonato-alpha-D-glucopyranose + H+  (cytosol)
   Genes: myl:C3E77_01360 or ara:Arad_9619 or toc:Toce_1809 or plw:D5F53_09795 or dug:HH213_05175 or jag:GJA_2998 or bmur:ABE28_002845 or mtim:DIR46_18455 or aza:AZKH_2682 or kin:AB182_06445 or caba:SBC2_11180 or rdp:RD2015_3675 or hhl:Halha_2127

20. RXN-6182, EC 5.3.1.9
   6-O-phosphonato-alpha-D-glucopyranose <=> 6-O-phosphonato-beta-D-fructofuranose  (cytosol)
   Genes: kin:AB182_23520

21. D-fructose 1,6-diphosphatase, EC 3.1.3.11
   H2O + 1,6-di-O-phosphonato-beta-D-fructofuranose <=> Phosphate + 6-O-phosphonato-beta-D-fructofuranose  (cytosol)
   Genes: kin:AB182_24595 or kin:AB182_22545

22. 6-phosphofructokinase, EC 2.7.1.11
   ATP + 6-O-phosphonato-beta-D-fructofuranose <=> ADP + H+ + 1,6-di-O-phosphonato-beta-D-fructofuranose  (cytosol)
   Genes: kin:AB182_10230 or kin:AB182_24830 or kin:AB182_24645

23. 1,6-Diphosphofructose aldolase, EC 4.1.2.13
   1,6-di-O-phosphonato-beta-D-fructofuranose <=> Glycerone-phosphate + Glyceraldehyde3-phosphate  (cytosol)
   Genes: kin:AB182_23225 or kin:AB182_24815 or kin:AB182_07700 or kin:AB182_25825 or dov:DSCO28_33870 or kin:AB182_03725 or kin:AB182_25830

24. Triosephosphate Isomerase, EC 5.3.1.1
   Glyceraldehyde3-phosphate <=> Glycerone-phosphate  (cytosol)
   Genes: kin:AB182_24615 or cro:ROD_50521

25. 3-phosphoglyceraldehyde dehydrogenase, EC 1.2.1.12, 1.2.1.59
   NAD + Phosphate + Glyceraldehyde3-phosphate <=> NADH + H+ + 1,3-Bisphospho-D-glycerate  (cytosol)
   Genes: kin:AB182_09920 or kin:AB182_12160 or kin:AB182_12755

26. 3-PGK, EC 2.7.2.3
   ATP + 3-Phosphoglycerate <=> ADP + 1,3-Bisphospho-D-glycerate  (cytosol)
   Genes: dsd:GD606_04755 or kin:AB182_03720

27. (S)-Lactate:NAD+ oxidoreductase, EC 1.1.1.27
   L-Lactate + NAD <=> NADH + Pyruvate + H+  (cytosol)
   Genes: kin:AB182_11700 or bpar:BN117_4125 or rme:Rmet_0559

28. ATP:pyruvate 2-O-phosphotransferase, EC 2.7.1.40
   ADP + Phosphoenolpyruvate + H+ <=> ATP + Pyruvate  (cytosol)
   Genes: kin:AB182_10425 or kin:AB182_15620

29. Aldose 1-epimerase, EC 5.1.3.3
   D-Glucose <=> beta-D-Glucose  (cytosol)
   Genes: kin:AB182_24935 or kin:AB182_17475 or kin:AB182_05820

30. 2-Phospho-D-glycerate 2,3-phosphomutase, EC 5.4.2.1, 5.4.2.11, 5.4.2.12
   3-Phosphoglycerate <=> 2-Phospho-D-glycerate  (cytosol)
   Genes: mety:MRY16398_23290 or bco:Bcell_0229 or kin:AB182_26150 or mars:A8C75_18220 or kin:AB182_17480 or kin:AB182_21765

31. 14-3-2-protein, EC 4.2.1.11
   2-Phospho-D-glycerate <=> H2O + Phosphoenolpyruvate  (cytosol)
   Genes: mety:MRY16398_10300 or kin:AB182_20220

32. Gtp:Oxaloacetate Carboxy-Lyase (Adding Gtp;Phosphoenolpyruvate-Forming), EC 4.1.1.32
   Oxaloacetate + GTP <=> CO2 + GDP + Phosphoenolpyruvate  (cytosol)
   Genes: tbz:BK011_03200

33. ATP:oxaloacetate carboxy-lyase (transphosphorylating), EC 4.1.1.49
   ATP + Oxaloacetate <=> ADP + CO2 + Phosphoenolpyruvate  (cytosol)
   Genes: kin:AB182_27395

34. Alpha-D-Glucose-1-Phosphate Phosphohydrolase, EC 3.1.3.10
   H2O + Glucose-1-phosphate => Phosphate + ALPHA-D-GLUCOSE  (cytosol)
   Genes: eoc:CE10_A19 or kin:AB182_24930

35. Phosphoglucomutase, EC 5.4.2.2, 5.4.2.5
   Glucose-1-phosphate <=> D-glucose-6-phosphate  (cytosol)
   Genes: stur:STURON_00823 or kin:AB182_17710

36. Ethanol:Cytochrome C Oxidoreductase, EC 1.1.2.8
   Pyrroloquinoline-quinone + Ethanol => Acetaldehyde + PQQH2  (cytosol)
   Genes: msq:BKP64_09340

37. Itp:Oxaloacetate Carboxy-Lyase (Adding Itp; Phosphoenolpyruvate-Forming), EC 4.1.1.32
   Oxaloacetate + ITP => CO2 + Phosphoenolpyruvate + IDP  (cytosol)
   Genes: tbz:BK011_03200